One subsystem of filtered-Reactions.tbl (DriesClose/Validation-PaRMMoSaHN), a genome-scale metabolic model of an organism or community that the file does not name: 3 reactions.

- ATP + CoA + Acetate -> PPi + H+ + AMP + Acetyl-CoA in the cytosol. Acetate:CoA ligase (AMP-forming) (EC 6.2.1.1), no gene assigned.
- ATP + Acetate -> PPi + Acetyl adenylate in the cytosol. ATP:acetate adenylyltransferase (EC 6.2.1.1), no gene assigned.
- CoA + Acetyl adenylate -> H+ + AMP + Acetyl-CoA in the cytosol. acetyl adenylate:CoA acetyltransferase (EC 6.2.1.1), no gene assigned.

Subsystem: colupulone and cohumulone biosynthesis